pyruvate fermentation to butanol I in an organism or community that the file does not name
Subsystem of GCA_000020225.1 (dienerlab/2026_strain_course), a genome-scale metabolic model of an organism or community that the file does not name. It holds 8 reactions and 4 genes.

- NADP + Ethanol ⇌ H+ + NADPH + Acetaldehyde in the cytosol. Ethanol:NADP+ oxidoreductase (EC 1.1.1.2), encoded by CP001071_1_1529.
- NADP + Glycerol ⇌ H+ + NADPH + D-Glyceraldehyde in the cytosol. Glycerol:NADP+ oxidoreductase (EC 1.1.1.21), encoded by CP001071_1_1529 or CP001071_1_1785 or CP001071_1_1809.
- NADPH + Mevaldate → NADP + Mevalonic acid in the cytosol. (R)-Mevalonate:NADP+ oxidoreductase (EC 1.1.1.2), encoded by CP001071_1_1529.
- NADP + Tryptophol ⇌ H+ + NADPH + Indoleacetaldehyde in the cytosol. indole-3-ethanol:NADP+ oxidoreductase (EC 1.1.1.2), encoded by CP001071_1_1529.
- H+ + NADH + Butanal ⇌ NAD + n-Butanol in the cytosol. rxn02527 (EC 1.1.1.-), encoded by CP001071_1_1568.
- H+ + NADPH + Butanal ⇌ NADP + n-Butanol in the cytosol. rxn02528 (EC 1.1.1.2), encoded by CP001071_1_1529.
- NADP + 6-Hydroxyhexanoate ⇌ H+ + NADPH + 6-Oxohexanoate in the cytosol. 6-Hydroxyhexanoate:NADP+ oxidoreductase (EC 1.1.1.2), encoded by CP001071_1_1529.
- H+ + CO2 + Acetyl-CoA + 2 Reducedferredoxin ⇌ Pyruvate + CoA + 2 Oxidizedferredoxin in the cytosol. pyruvate ferredoxin oxidoreductase (EC 1.2.7.1), no gene assigned.